Metabolic pathways - Apilactobacillus bombintestini (part 2 of 3)
KEGG pathway abom01100
Organism: Apilactobacillus bombintestini (Prokaryotes > Bacteria > Bacilli > Apilactobacillus)
The steps and any description are KEGG's general ones. This genome's genes are matched to them by orthology.

## C5 isoprenoid biosynthesis, mevalonate pathway (module M00095, partly present)
1. Acetyl-CoA <=> Acetoacetyl-CoA. 2 Acetyl-CoA <=> CoA + Acetoacetyl-CoA (R00238, EC 2.3.1.9). Catalysed by acetyl-CoA C-acetyltransferase: D7I45_00140.
2. Acetoacetyl-CoA + Acetyl-CoA <=> (S)-3-Hydroxy-3-methylglutaryl-CoA. (S)-3-Hydroxy-3-methylglutaryl-CoA + CoA <=> Acetyl-CoA + H2O + Acetoacetyl-CoA (R01978, EC 2.3.3.10). Catalysed by hydroxymethylglutaryl-CoA synthase: D7I45_02850.
3. (S)-3-Hydroxy-3-methylglutaryl-CoA <=> (R)-Mevalonate. Reaction R02082. No gene is listed for this step.
4. (R)-Mevalonate <=> (R)-5-Phosphomevalonate. ATP + (R)-Mevalonate <=> ADP + (R)-5-Phosphomevalonate (R02245, EC 2.7.1.36). Catalysed by mevalonate kinase: mvk (D7I45_03700).
5. (R)-5-Phosphomevalonate <=> (R)-5-Diphosphomevalonate. ATP + (R)-5-Phosphomevalonate <=> ADP + (R)-5-Diphosphomevalonate (R03245, EC 2.7.4.2). Catalysed by phosphomevalonate kinase: D7I45_03690.
6. (R)-5-Diphosphomevalonate <=> Isopentenyl diphosphate. ATP + (R)-5-Diphosphomevalonate <=> ADP + Orthophosphate + Isopentenyl diphosphate + CO2 (R01121, EC 4.1.1.33). Catalysed by diphosphomevalonate decarboxylase: mvaD (D7I45_03695).
7. Isopentenyl diphosphate <=> Dimethylallyl diphosphate (R01123, EC 5.3.3.2). Catalysed by isopentenyl-diphosphate Delta-isomerase: D7I45_03685.

## Guanine ribonucleotide biosynthesis, IMP => GDP,GTP (module M00050, partly present)
1. IMP <=> Xanthosine 5'-phosphate. IMP + NAD+ + H2O <=> Xanthosine 5'-phosphate + NADH + H+ (R01130, EC 1.1.1.205). Catalysed by IMP dehydrogenase: D7I45_05675.
2. Xanthosine 5'-phosphate <=> GMP. ATP + Xanthosine 5'-phosphate + Ammonia <=> AMP + Diphosphate + GMP (R01230, EC 6.3.5.2). Catalysed by GMP synthase (glutamine-hydrolysing): D7I45_01775. Alternatively: ATP + Xanthosine 5'-phosphate + L-Glutamine + H2O <=> AMP + Diphosphate + GMP + L-Glutamate (R01231, EC 6.3.5.2). Catalysed by GMP synthase (glutamine-hydrolysing): D7I45_01775.
3. GMP <=> GDP. ATP + GMP <=> ADP + GDP (R00332, EC 2.7.4.8). Catalysed by guanylate kinase: D7I45_01710, D7I45_03510.
4. GDP <=> GTP. Reaction R00330. No gene is listed for this step.

## Deoxyribonucleotide biosynthesis, ADP/GDP/CDP/UDP => dATP/dGTP/dCTP/dUTP (module M00053, partly present)
1. ADP <=> dADP. dADP + Thioredoxin disulfide + H2O <=> Thioredoxin + ADP (R02017, EC 1.17.4.1). Catalysed by ribonucleoside-diphosphate reductase alpha chain: nrdE (D7I45_05140); ribonucleoside-diphosphate reductase beta chain: nrdF (D7I45_05145).
2. dADP <=> dATP. Reaction R01137. No gene is listed for this step.
3. New starting compound: GDP <=> dGDP. dGDP + Thioredoxin disulfide + H2O <=> GDP + Thioredoxin (R02019, EC 1.17.4.1). Catalysed by ribonucleoside-diphosphate reductase alpha chain: nrdE; ribonucleoside-diphosphate reductase beta chain: nrdF.
4. dGDP <=> dGTP. Reaction R01857. No gene is listed for this step.
5. New starting compound: CDP <=> dCDP. dCDP + Thioredoxin disulfide + H2O <=> Thioredoxin + CDP (R02024, EC 1.17.4.1). Catalysed by ribonucleoside-diphosphate reductase alpha chain: nrdE; ribonucleoside-diphosphate reductase beta chain: nrdF.
6. dCDP <=> dCTP. Reaction R02326. No gene is listed for this step.
7. New starting compound: UDP <=> dUDP. dUDP + Thioredoxin disulfide + H2O <=> Thioredoxin + UDP (R02018, EC 1.17.4.1). Catalysed by ribonucleoside-diphosphate reductase alpha chain: nrdE; ribonucleoside-diphosphate reductase beta chain: nrdF.
8. dUDP <=> dUTP. Reaction R02331. No gene is listed for this step.

## Pyrimidine deoxyribonucleotide biosynthesis, UDP => dTTP (module M00938, partly present)
1. UDP <=> dUDP. Reaction R02018 (nrdE, nrdF), as in step 7 of module M00053.
2. dUDP <=> dUTP. Reaction R02331. No gene is listed for this step.
3. dUTP <=> dUMP. dUTP + H2O <=> dUMP + Diphosphate (R02100, EC 3.6.1.23). Catalysed by dUTP diphosphatase: D7I45_05225.
4. dUMP <=> dTMP. dUMP + 5,10-Methylenetetrahydrofolate <=> Dihydrofolate + dTMP (R02101, EC 2.1.1.45). Catalysed by thymidylate synthase: D7I45_03275.
5. dTMP <=> dTDP. ATP + dTMP <=> ADP + dTDP (R02094, EC 2.7.4.9). Catalysed by dTMP kinase: D7I45_05095.
6. dTDP <=> dTTP. Reaction R02093. No gene is listed for this step.

## Adenine ribonucleotide biosynthesis, IMP => ADP,ATP (module M00049, partly present)
1. IMP <=> N6-(1,2-Dicarboxyethyl)-AMP. GTP + IMP + L-Aspartate <=> GDP + Orthophosphate + N6-(1,2-Dicarboxyethyl)-AMP (R01135, EC 6.3.4.4). Catalysed by adenylosuccinate synthase: D7I45_05830.
2. N6-(1,2-Dicarboxyethyl)-AMP <=> AMP. N6-(1,2-Dicarboxyethyl)-AMP <=> Fumarate + AMP (R01083, EC 4.3.2.2). Catalysed by adenylosuccinate lyase: purB (D7I45_05825).
3. AMP <=> ADP. ATP + AMP <=> 2 ADP (R00127, EC 2.7.4.3). Catalysed by adenylate kinase: D7I45_02080.
4. ADP <=> ATP. Reaction R00331. No gene is listed for this step.

## Pyrimidine ribonucleotide biosynthesis, UMP => UDP/UTP,CDP/CTP (module M00052, partly present)
1. UMP <=> UDP. ATP + UMP <=> ADP + UDP (R00158, EC 2.7.4.22). Catalysed by uridylate kinase: D7I45_02905.
2. UDP <=> UTP. Reaction R00156. No gene is listed for this step.
3. UTP <=> CTP. ATP + UTP + Ammonia <=> ADP + Orthophosphate + CTP (R00571, EC 6.3.4.2). Catalysed by CTP synthase: D7I45_05470. Alternatively: ATP + UTP + L-Glutamine + H2O <=> ADP + Orthophosphate + CTP + L-Glutamate (R00573, EC 6.3.4.2). Catalysed by CTP synthase: D7I45_05470.
4. CTP <=> CDP. Reaction R00570. No gene is listed for this step.

## Methionine degradation (module M00035, partly present)
1. L-Methionine <=> S-Adenosyl-L-methionine. Orthophosphate + Diphosphate + S-Adenosyl-L-methionine <=> ATP + L-Methionine + H2O (R00177, EC 2.5.1.6). Catalysed by S-adenosylmethionine synthetase: D7I45_04145.
2. S-Adenosyl-L-methionine <=> S-Adenosyl-L-homocysteine. S-Adenosyl-L-methionine + DNA cytosine <=> S-Adenosyl-L-homocysteine + 5-Methylcytosine in DNA (R04858, EC 2.1.1.37). Catalysed by DNA (cytosine-5)-methyltransferase 1: dcm (D7I45_06175).
3. S-Adenosyl-L-homocysteine <=> L-Homocysteine. Reaction R00192. No gene is listed for this step.
4. L-Serine + L-Homocysteine <=> L-Cystathionine. Reaction R01290. No gene is listed for this step.

## Further reactions
- 3-Oxohexanoyl-CoA <=> Butanoyl-CoA + Acetyl-CoA. Acetyl-CoA + Butanoyl-CoA <=> CoA + 3-Oxohexanoyl-CoA (R01177, EC 2.3.1.9). Catalysed by acetyl-CoA C-acetyltransferase: D7I45_00140.
- Fumarate <=> (S)-Malate. (S)-Malate <=> Fumarate + H2O (R01082, EC 4.2.1.2). Catalysed by fumarate hydratase, class II: D7I45_00975.
- 2-Hydroxymuconate <=> gamma-Oxalocrotonate (R03966, EC 5.3.2.6). Catalysed by 4-oxalocrotonate tautomerase: D7I45_03665.
- Acetaldehyde <=> Acetyl-CoA. Acetaldehyde + CoA + NAD+ <=> Acetyl-CoA + NADH + H+ (R00228, EC 1.2.1.10). Catalysed by acetaldehyde dehydrogenase / alcohol dehydrogenase: D7I45_00610.
- 2-Hydroxy-5-methyl-cis,cis-muconate <=> 2-Oxo-5-methyl-cis-muconate (R05389, EC 5.3.2.6). Catalysed by 4-oxalocrotonate tautomerase: D7I45_03665.
- Dihydropteroate <=> Dihydrofolate. ATP + Dihydropteroate + L-Glutamate <=> ADP + Orthophosphate + Dihydrofolate (R02237, EC 6.3.2.12, 6.3.2.17). Catalysed by dihydrofolate synthase / folylpolyglutamate synthase: D7I45_04495.
- Dihydrofolate <=> Tetrahydrofolate. Tetrahydrofolate + NAD+ <=> Dihydrofolate + NADH + H+ (R00936, EC 1.5.1.3). Catalysed by dihydrofolate reductase: D7I45_03280.
- Dihydrofolate <=> Tetrahydrofolate. Tetrahydrofolate + NADP+ <=> Dihydrofolate + NADPH + H+ (R00939, EC 1.5.1.3). Catalysed by dihydrofolate reductase: D7I45_03280.
- 5'-Methylthioadenosine <=> 5-Methylthio-D-ribose. 5'-Methylthioadenosine + H2O <=> Adenine + 5-Methylthio-D-ribose (R01401, EC 3.2.2.9). Catalysed by adenosylhomocysteine nucleosidase: D7I45_02645.
- 1-(5'-Phosphoribosyl)-5-amino-4-(N-succinocarboxamide)-imidazole <=> 1-(5'-Phosphoribosyl)-5-amino-4-imidazolecarboxamide. 1-(5'-Phosphoribosyl)-5-amino-4-(N-succinocarboxamide)-imidazole <=> Fumarate + 1-(5'-Phosphoribosyl)-5-amino-4-imidazolecarboxamide (R04559, EC 4.3.2.2). Catalysed by adenylosuccinate lyase: purB.
- L-2-Aminoadipate <=> 2-Oxoadipate. L-2-Aminoadipate + 2-Oxoglutarate <=> 2-Oxoadipate + L-Glutamate (R01939, EC 2.6.1.39). Catalysed by 2-aminoadipate transaminase: D7I45_04810.
- L-Glutamate <=> L-Glutamyl-tRNA(Glu). tRNA(Glu) + L-Glutamate + ATP <=> L-Glutamyl-tRNA(Glu) + Diphosphate + AMP (R05578, EC 6.1.1.24). Catalysed by nondiscriminating glutamyl-tRNA synthetase: D7I45_05210.
- Glyoxylate + L-Glutamate <=> 2-Oxoglutarate + Glycine. Glycine + 2-Oxoglutarate <=> Glyoxylate + L-Glutamate (R00372, EC 2.6.1.-). Catalysed by 2-aminoadipate transaminase: D7I45_04810.
- Glyoxylate <=> Glycine. L-Alanine + Glyoxylate <=> Pyruvate + Glycine (R00369, EC 2.6.1.-). Catalysed by 2-aminoadipate transaminase: D7I45_04810.
- Adenylyl-[sulfur-carrier protein] <=> Thiocarboxy-[sulfur-carrier protein]. [Enzyme]-S-sulfanylcysteine + Adenylyl-[sulfur-carrier protein] + Reduced acceptor <=> AMP + Thiocarboxy-[sulfur-carrier protein] + [Enzyme]-cysteine + Acceptor (R07461, EC 2.8.1.4). Catalysed by tRNA uracil 4-sulfurtransferase: thiI (D7I45_04510).
- 4-Amino-2-methyl-5-(phosphooxymethyl)pyrimidine <=> 4-Amino-5-hydroxymethyl-2-methylpyrimidine diphosphate. ATP + 4-Amino-2-methyl-5-(phosphooxymethyl)pyrimidine <=> ADP + 4-Amino-5-hydroxymethyl-2-methylpyrimidine diphosphate (R04509, EC 2.7.4.7). Catalysed by hydroxymethylpyrimidine/phosphomethylpyrimidine kinase: thiD (D7I45_01420).
- N-Succinyl-LL-2,6-diaminoheptanedioate <=> LL-2,6-Diaminoheptanedioate. N-Succinyl-LL-2,6-diaminoheptanedioate + H2O <=> Succinate + LL-2,6-Diaminoheptanedioate (R02734, EC 3.5.1.18). Catalysed by succinyl-diaminopimelate desuccinylase: D7I45_01520.
- L-Homoserine <=> O-Phospho-L-homoserine. ATP + L-Homoserine <=> ADP + O-Phospho-L-homoserine (R01771, EC 2.7.1.39). Catalysed by homoserine kinase: D7I45_05270.
- Nicotinate D-ribonucleotide <=> Deamino-NAD+. ATP + Nicotinate D-ribonucleotide <=> Diphosphate + Deamino-NAD+ (R03005, EC 2.7.7.18). Catalysed by nicotinate-nucleotide adenylyltransferase: D7I45_03910.
- 4-(Cytidine 5'-diphospho)-2-C-methyl-D-erythritol <=> 2-Phospho-4-(cytidine 5'-diphospho)-2-C-methyl-D-erythritol. 4-(Cytidine 5'-diphospho)-2-C-methyl-D-erythritol + ATP <=> 2-Phospho-4-(cytidine 5'-diphospho)-2-C-methyl-D-erythritol + ADP (R05634, EC 2.7.1.148). Catalysed by 4-diphosphocytidyl-2-C-methyl-D-erythritol kinase: D7I45_05515.
- Anthraniloyl-CoA <=> 2-Methylquinolin-4-ol. Anthraniloyl-CoA + 2 Malonyl-CoA <=> 2-Methylquinolin-4-ol + 3 CO2 + 3 CoA (R12049, EC 2.3.1.-). Catalysed by acyl carrier protein: D7I45_01235, acpP (D7I45_03590).
- 2-Dehydropantoate <=> (R)-Pantoate. (R)-Pantoate + NADP+ <=> 2-Dehydropantoate + NADPH + H+ (R02472, EC 1.1.1.169). Catalysed by 2-dehydropantoate 2-reductase: D7I45_03805.
- Thiamin monophosphate <=> Thiamine. Thiamin monophosphate + H2O <=> Thiamine + Orthophosphate (R02135, EC 3.1.3.100). Catalysed by ribosome biogenesis GTPase / thiamine phosphate phosphatase: rsgA (D7I45_03550).
- Thiamine <=> Thiamin diphosphate. ATP + Thiamine <=> AMP + Thiamin diphosphate (R00619, EC 2.7.6.2). Catalysed by thiamine pyrophosphokinase: D7I45_03560.
- L-Glutamine <=> Carbamoyl phosphate. 2 ATP + L-Glutamine + HCO3- + H2O <=> 2 ADP + Orthophosphate + L-Glutamate + Carbamoyl phosphate (R00575, EC 6.3.5.5). Catalysed by carbamoyl-phosphate synthase large subunit: D7I45_03790; carbamoyl-phosphate synthase small subunit: D7I45_03785.
- (Gal)1 (GlcNAc)2 (S)1 <=> (Gal)1 (GlcNAc)1 (S)1. G13074 + H2O <=> G01391 + N-Acetyl-D-glucosamine (R07809, EC 3.2.1.52). Catalysed by hexosaminidase: D7I45_05655.
- (Gal)1 (GlcNAc)2 (S)2 <=> (Gal)1 (GlcNAc)1 (S)1. G13073 + H2O <=> G01391 + N-Acetyl-D-glucosamine 6-sulfate (R07810, EC 3.2.1.52). Catalysed by hexosaminidase: D7I45_05655.
- S-Adenosyl-L-homocysteine <=> S-Ribosyl-L-homocysteine. S-Adenosyl-L-homocysteine + H2O <=> S-Ribosyl-L-homocysteine + Adenine (R00194, EC 3.2.2.9). Catalysed by adenosylhomocysteine nucleosidase: D7I45_02645.
- Ammonia <=> L-Glutamine. ATP + L-Glutamate + Ammonia <=> ADP + Orthophosphate + L-Glutamine (R00253, EC 6.3.1.2). Catalysed by glutamine synthetase: glnA (D7I45_03435).
- Decaprenol phosphate + UDP-N-acetyl-D-glucosamine <=> GlcNAc-pyrophosphoryldecaprenol. UDP-N-acetyl-D-glucosamine + Decaprenol phosphate <=> UMP + GlcNAc-pyrophosphoryldecaprenol (R12075, EC 2.7.8.35). Catalysed by UDP-GlcNAc:undecaprenyl-phosphate/decaprenyl-phosphate GlcNAc-1-phosphate transferase: D7I45_05030.
- (S)-1-Pyrroline-5-carboxylate <=> L-Proline. L-Proline + NADP+ <=> (S)-1-Pyrroline-5-carboxylate + NADPH + H+ (R01251, EC 1.5.1.2). Catalysed by pyrroline-5-carboxylate reductase: proC (D7I45_05305).
- 1-Acyl-sn-glycerol 3-phosphate <=> Phosphatidate. Phosphatidate + CoA <=> 1-Acyl-sn-glycerol 3-phosphate + Acyl-CoA (R02241, EC 2.3.1.51). Catalysed by 1-acyl-sn-glycerol-3-phosphate acyltransferase: D7I45_02875.
- (S)-1-Pyrroline-5-carboxylate <=> L-Proline. L-Proline + NAD+ <=> (S)-1-Pyrroline-5-carboxylate + NADH + H+ (R01248, EC 1.5.1.2). Catalysed by pyrroline-5-carboxylate reductase: proC.
- 4-Amino-5-hydroxymethyl-2-methylpyrimidine <=> 4-Amino-2-methyl-5-(phosphooxymethyl)pyrimidine. ATP + 4-Amino-5-hydroxymethyl-2-methylpyrimidine <=> ADP + 4-Amino-2-methyl-5-(phosphooxymethyl)pyrimidine (R03471, EC 2.7.1.49). Catalysed by hydroxymethylpyrimidine/phosphomethylpyrimidine kinase: thiD.
- 3-Phospho-D-glycerate <=> 3-Phosphonooxypyruvate. 3-Phospho-D-glycerate + NAD+ <=> 3-Phosphonooxypyruvate + NADH + H+ (R01513, EC 1.1.1.95). Catalysed by D-3-phosphoglycerate dehydrogenase / 2-oxoglutarate reductase: D7I45_01440.
- Chorismate <=> Prephenate (R01715, EC 5.4.99.5). Catalysed by chorismate mutase: D7I45_00790.
- Phosphatidate <=> CDP-diacylglycerol. CTP + Phosphatidate <=> Diphosphate + CDP-diacylglycerol (R01799, EC 2.7.7.41). Catalysed by phosphatidate cytidylyltransferase: D7I45_02925.
- D-Glucose 1-phosphate <=> D-Glucose 6-phosphate (R08639, EC 5.4.2.2). Catalysed by phosphoglucomutase: D7I45_01220.
- UDP-N-acetyl-alpha-D-glucosamine <=> UDP-N-acetyl-D-mannosamine (R00420, EC 5.1.3.14). Catalysed by UDP-N-acetylglucosamine 2-epimerase (non-hydrolysing): D7I45_02275.
- D-Ribose 5-phosphate <=> 5-Phospho-alpha-D-ribose 1-diphosphate. ATP + D-Ribose 5-phosphate <=> AMP + 5-Phospho-alpha-D-ribose 1-diphosphate (R01049, EC 2.7.6.1). Catalysed by ribose-phosphate pyrophosphokinase: D7I45_02680, D7I45_05500.
- Malonyl-[acyl-carrier protein] + Hexadecanoyl-[acp] <=> 3-Oxostearoyl-[acp]. Hexadecanoyl-[acp] + Malonyl-[acyl-carrier protein] <=> 3-Oxostearoyl-[acp] + Acyl-carrier protein + CO2 (R07762, EC 2.3.1.179). Catalysed by 3-oxoacyl-[acyl-carrier-protein] synthase II: fabF.
- 3-Oxostearoyl-[acp] <=> (3R)-3-Hydroxyoctadecanoyl-[acyl-carrier protein]. 3-Oxostearoyl-[acp] + NADPH + H+ <=> (3R)-3-Hydroxyoctadecanoyl-[acyl-carrier protein] + NADP+ (R07763, EC 1.1.1.100). Catalysed by 3-oxoacyl-[acyl-carrier protein] reductase: D7I45_01245.
- (3R)-3-Hydroxyoctadecanoyl-[acyl-carrier protein] <=> (2E)-Octadecenoyl-[acp]. (3R)-3-Hydroxyoctadecanoyl-[acyl-carrier protein] <=> (2E)-Octadecenoyl-[acp] + H2O (R07764, EC 2.3.1.-, 4.2.1.-). Catalysed by 3-hydroxyacyl-[acyl-carrier-protein] dehydratase: D7I45_01255, fabZ.
- (2E)-Octadecenoyl-[acp] <=> Octadecanoyl-[acyl-carrier protein]. (2E)-Octadecenoyl-[acp] + NADH + H+ <=> Octadecanoyl-[acyl-carrier protein] + NAD+ (R07765, EC 1.3.1.9). Catalysed by enoyl-[acyl-carrier protein] reductase I: fabI.
- Retinol <=> Retinal. Retinol + NAD+ <=> Retinal + NADH + H+ (R02124, EC 1.1.1.1). Catalysed by alcohol dehydrogenase, propanol-preferring: adhP (D7I45_01785).
- CoA <=> Acyl-carrier protein. CoA + Apo-[acyl-carrier protein] <=> Adenosine 3',5'-bisphosphate + Acyl-carrier protein (R01625, EC 2.7.8.-). Catalysed by 4'-phosphopantetheinyl transferase: D7I45_01280.
- Propanoyl-CoA <=> Propanoyl phosphate. Propanoyl-CoA + Orthophosphate <=> Propanoyl phosphate + CoA (R00921, EC 2.3.1.8). Catalysed by phosphate acetyltransferase: pta.
- L-Glutamate <=> L-Glutamine. L-Glutamine + H2O <=> L-Glutamate + Ammonia (R00256, EC 6.3.5.5). Catalysed by carbamoyl-phosphate synthase large subunit: D7I45_03790; carbamoyl-phosphate synthase small subunit: D7I45_03785.
- L-Glutamate <=> D-Glutamate (R00260, EC 5.1.1.3). Catalysed by glutamate racemase: racE (D7I45_04325).
- L-Aspartate <=> D-Aspartate (R00491, EC 5.1.1.13). Catalysed by aspartate racemase: D7I45_04075.
- Acetyl phosphate <=> Acetate. Acetyl phosphate + H2O <=> Acetate + Orthophosphate (R00317, EC 3.6.1.7). Catalysed by acylphosphatase: D7I45_03335.
- Pyruvate <=> (S)-Lactate. (S)-Lactate + NAD+ <=> Pyruvate + NADH + H+ (R00703, EC 1.1.1.27). Catalysed by L-lactate dehydrogenase: D7I45_05420.
- Pyruvate <=> (R)-Lactate. (R)-Lactate + NAD+ <=> Pyruvate + NADH + H+ (R00704, EC 1.1.1.28). Catalysed by D-lactate dehydrogenase: D7I45_02890.
- D-Alanine <=> D-Alanyl-D-alanine. ATP + 2 D-Alanine <=> ADP + Orthophosphate + D-Alanyl-D-alanine (R01150, EC 6.3.2.4). Catalysed by D-alanine-D-alanine ligase: D7I45_04565.
- L-Cysteine + [Enzyme]-cysteine <=> [Enzyme]-S-sulfanylcysteine. [Enzyme]-cysteine + L-Cysteine <=> [Enzyme]-S-sulfanylcysteine + L-Alanine (R07460, EC 2.8.1.7). Catalysed by cysteine desulfurase: D7I45_02650, D7I45_04515.
- Phosphoenolpyruvate <=> Pyruvate. Nucleoside triphosphate + Pyruvate <=> NDP + Phosphoenolpyruvate (R02320, EC 2.7.1.40). Catalysed by pyruvate kinase: pyk.
- (S)-Malate <=> (S)-Lactate. (S)-Malate <=> (S)-Lactate + CO2 (R11074, EC 4.1.1.101). Catalysed by malolactic enzyme: D7I45_00670.
- GTP <=> Guanosine 3'-diphosphate 5'-triphosphate. ATP + GTP <=> AMP + Guanosine 3'-diphosphate 5'-triphosphate (R00429, EC 2.7.6.5). Catalysed by GTP diphosphokinase / guanosine-3',5'-bis(diphosphate) 3'-diphosphatase: D7I45_03035; GTP pyrophosphokinase: D7I45_02520.
- Guanosine 3'-diphosphate 5'-triphosphate <=> Guanosine 3',5'-bis(diphosphate). Guanosine 3'-diphosphate 5'-triphosphate + H2O <=> Guanosine 3',5'-bis(diphosphate) + Orthophosphate (R03409, EC 3.6.1.11, 3.6.1.40). Catalysed by exopolyphosphatase / guanosine-5'-triphosphate,3'-diphosphate pyrophosphatase: D7I45_05560.
- Guanosine 3',5'-bis(diphosphate) <=> GDP. Guanosine 3',5'-bis(diphosphate) + H2O <=> GDP + Diphosphate (R00336, EC 3.1.7.2). Catalysed by GTP diphosphokinase / guanosine-3',5'-bis(diphosphate) 3'-diphosphatase: D7I45_03035.
- GDP <=> GTP. GTP + Pyruvate <=> GDP + Phosphoenolpyruvate (R00430, EC 2.7.1.40). Catalysed by pyruvate kinase: pyk.
- Guanine <=> GMP. GMP + Diphosphate <=> Guanine + 5-Phospho-alpha-D-ribose 1-diphosphate (R01229, EC 2.4.2.22, 2.4.2.8). Catalysed by hypoxanthine phosphoribosyltransferase: hpt (D7I45_05380); xanthine phosphoribosyltransferase: D7I45_02160.
- Xanthine <=> Xanthosine 5'-phosphate. Xanthosine 5'-phosphate + Diphosphate <=> Xanthine + 5-Phospho-alpha-D-ribose 1-diphosphate (R02142, EC 2.4.2.22, 2.4.2.8). Catalysed by hypoxanthine phosphoribosyltransferase: hpt; xanthine phosphoribosyltransferase: D7I45_02160.
- dGTP <=> dGMP. dGTP + H2O <=> dGMP + Diphosphate (R01855, EC 3.6.1.-). Catalysed by XTP/dITP diphosphohydrolase: D7I45_04320.
- GTP <=> dGTP. GTP + Formate <=> dGTP + CO2 + H2O (R11633, EC 1.1.98.6). Catalysed by ribonucleoside-triphosphate reductase (formate): D7I45_00285.
- Dihydrofolate <=> Folate. Dihydrofolate + NAD+ <=> Folate + NADH + H+ (R02235, EC 1.5.1.3). Catalysed by dihydrofolate reductase: D7I45_03280.
- Folate <=> Tetrahydrofolate. Tetrahydrofolate + 2 NAD+ <=> Folate + 2 NADH + 2 H+ (R00937, EC 1.5.1.3). Catalysed by dihydrofolate reductase: D7I45_03280.
- Folinic acid <=> 5,10-Methenyltetrahydrofolate. ATP + Folinic acid + H+ <=> ADP + Orthophosphate + 5,10-Methenyltetrahydrofolate (R02301, EC 6.3.3.2). Catalysed by 5-formyltetrahydrofolate cyclo-ligase: D7I45_03395.
- Tetrahydrofolate <=> 10-Formyltetrahydrofolate. L-Methionyl-tRNA + 10-Formyltetrahydrofolate <=> Tetrahydrofolate + N-Formylmethionyl-tRNA (R03940, EC 2.1.2.9). Catalysed by methionyl-tRNA formyltransferase: D7I45_03530.
- Folate <=> Tetrahydrofolate. Tetrahydrofolate + 2 NADP+ <=> Folate + 2 NADPH + 2 H+ (R00940, EC 1.5.1.3). Catalysed by dihydrofolate reductase: D7I45_03280.
- Dihydrofolate <=> Folate. Dihydrofolate + NADP+ <=> Folate + NADPH + H+ (R02236, EC 1.5.1.3). Catalysed by dihydrofolate reductase: D7I45_03280.
- P1,P4-Bis(5'-adenosyl)tetraphosphate <=> ADP. P1,P4-Bis(5'-adenosyl)tetraphosphate + H2O <=> 2 ADP (R00125, EC 3.6.1.41). Catalysed by bis(5'-nucleosyl)-tetraphosphatase (symmetrical): D7I45_03905.
- AMP <=> Adenine. AMP + Diphosphate <=> Adenine + 5-Phospho-alpha-D-ribose 1-diphosphate (R00190, EC 2.4.2.7). Catalysed by adenine phosphoribosyltransferase: D7I45_02840.
- dATP <=> dADP. dATP + Pyruvate <=> dADP + Phosphoenolpyruvate (R01138, EC 2.7.1.40). Catalysed by pyruvate kinase: pyk.
- dADP <=> dAMP. ATP + dAMP <=> ADP + dADP (R01547, EC 2.7.4.3). Catalysed by adenylate kinase: D7I45_02080.
- ATP <=> dATP. ATP + Formate <=> dATP + CO2 + H2O (R11634, EC 1.1.98.6). Catalysed by ribonucleoside-triphosphate reductase (formate): D7I45_00285.
- L-Methionine <=> L-Methionine S-oxide. L-Methionine + Thioredoxin disulfide + H2O <=> L-Methionine S-oxide + Thioredoxin (R02025, EC 1.8.4.14). Catalysed by L-methionine (R)-S-oxide reductase: D7I45_04525.
- 1-(5'-Phosphoribosyl)-5-amino-4-imidazolecarboxamide <=> 5-Amino-4-imidazolecarboxyamide. 1-(5'-Phosphoribosyl)-5-amino-4-imidazolecarboxamide + Diphosphate <=> 5-Amino-4-imidazolecarboxyamide + 5-Phospho-alpha-D-ribose 1-diphosphate (R04378, EC 2.4.2.7). Catalysed by adenine phosphoribosyltransferase: D7I45_02840.
- Hypoxanthine <=> Adenine. Adenine + H2O <=> Hypoxanthine + Ammonia (R01244, EC 3.5.4.2). Catalysed by adenine deaminase: ade (D7I45_00205).
- IMP <=> Hypoxanthine. IMP + Diphosphate <=> Hypoxanthine + 5-Phospho-alpha-D-ribose 1-diphosphate (R01132, EC 2.4.2.8). Catalysed by hypoxanthine phosphoribosyltransferase: hpt.
- IMP <=> GMP. IMP + Ammonia + NADP+ <=> GMP + NADPH + H+ (R01134, EC 1.7.1.7). Catalysed by GMP reductase: D7I45_05910.
- Dimethylallyl diphosphate <=> tRNA containing 6-isopentenyladenosine. Dimethylallyl diphosphate + tRNA adenine <=> Diphosphate + tRNA containing 6-isopentenyladenosine (R01122, EC 2.5.1.75). Catalysed by tRNA dimethylallyltransferase: miaA (D7I45_03425).
- D-Fructose <=> D-Fructose 6-phosphate. ATP + D-Fructose <=> ADP + D-Fructose 6-phosphate (R00760, EC 2.7.1.4). Catalysed by fructokinase: D7I45_00545, D7I45_06120, D7I45_06130.
- beta-D-Glucose <=> beta-D-Glucose 6-phosphate. ATP + beta-D-Glucose <=> ADP + beta-D-Glucose 6-phosphate (R01600, EC 2.7.1.2). Catalysed by glucokinase: D7I45_03410.
- CMP <=> Cytidine. ATP + Cytidine <=> ADP + CMP (R00513, EC 2.7.1.48). Catalysed by uridine kinase: D7I45_03370.
- CMP <=> Cytidine. UTP + Cytidine <=> UDP + CMP (R00516). Catalysed by uridine kinase: D7I45_03370.
- CMP <=> Cytidine. GTP + Cytidine <=> GDP + CMP (R00517, EC 2.7.1.48). Catalysed by uridine kinase: D7I45_03370.
- CMP <=> Cytidine. dATP + Cytidine <=> dADP + CMP (R01548). Catalysed by uridine kinase: D7I45_03370.
- CMP <=> Cytidine. dGTP + Cytidine <=> dGDP + CMP (R02091). Catalysed by uridine kinase: D7I45_03370.
- CMP <=> Cytidine. dCTP + Cytidine <=> dCDP + CMP (R02371). Catalysed by uridine kinase: D7I45_03370.
- CMP <=> Cytidine. dUTP + Cytidine <=> dUDP + CMP (R02372). Catalysed by uridine kinase: D7I45_03370.
- CDP <=> CMP. ATP + CMP <=> ADP + CDP (R00512, EC 2.7.4.25). Catalysed by CMP/dCMP kinase: D7I45_03235.
- dUDP <=> dUMP. ATP + dUMP <=> ADP + dUDP (R02098, EC 2.7.4.9). Catalysed by dTMP kinase: D7I45_05095.
- dUMP <=> dCMP. dCMP + H2O <=> dUMP + Ammonia (R01663, EC 3.5.4.12). Catalysed by dCMP deaminase: D7I45_02760.
- dUTP <=> UTP. UTP + Formate <=> dUTP + CO2 + H2O (R11635, EC 1.1.98.6). Catalysed by ribonucleoside-triphosphate reductase (formate): D7I45_00285.
- CTP <=> dCTP. CTP + Formate <=> dCTP + CO2 + H2O (R11636, EC 1.1.98.6). Catalysed by ribonucleoside-triphosphate reductase (formate): D7I45_00285.
- L-Serine <=> 5,10-Methylenetetrahydromethanopterin. L-Serine + 5,6,7,8-Tetrahydromethanopterin <=> 5,10-Methylenetetrahydromethanopterin + Glycine + H2O (R09099, EC 2.1.2.1). Catalysed by glycine hydroxymethyltransferase: D7I45_04675, D7I45_06025.
- Chitobiose <=> N-Acetyl-D-glucosamine. Chitobiose + H2O <=> 2 N-Acetyl-D-glucosamine (R00022, EC 3.2.1.52). Catalysed by hexosaminidase: D7I45_05655.
- Hydroxyproline <=> L-1-Pyrroline-3-hydroxy-5-carboxylate. Hydroxyproline + NAD+ <=> L-1-Pyrroline-3-hydroxy-5-carboxylate + NADH + H+ (R03291, EC 1.5.1.2). Catalysed by pyrroline-5-carboxylate reductase: proC.
- Hydroxyproline <=> L-1-Pyrroline-3-hydroxy-5-carboxylate. Hydroxyproline + NADP+ <=> L-1-Pyrroline-3-hydroxy-5-carboxylate + NADPH + H+ (R03293, EC 1.5.1.2). Catalysed by pyrroline-5-carboxylate reductase: proC.
